filtered-Reactions.tbl (DriesClose/Validation-PaRMMoSaHN): 8-amino-7-oxononanoate biosynthesis IV
Organism: an organism or community that the file does not name
14 reactions and 2 genes.

- H+ + NADH + But-2-enoyl-[acyl-carrier protein] → NAD + Butyryl-ACP in the cytosol. Butyryl-[acyl-carrier protein]:malonyl-CoA C-acyltransferase(decarboxylating, oxoacyl- and enoyl-reducing) (EC 1.3.1.9), encoded by EGBHEG_18880 or EGBHEG_18885.
- H+ + NADH + (2E)-Tetradecenoyl-[acp] → NAD + Myristoyl-ACP in the cytosol. Tetradecanoyl-[acyl-carrier protein]:malonyl-CoA C-acyltransferase(decarboxylating, oxoacyl- and enoyl-reducing) (EC 1.3.1.9), encoded by EGBHEG_18880 or EGBHEG_18885.
- H+ + NADH + (2E)-Dodecenoyl-[acp] → NAD + Dodecanoyl-ACP in the cytosol. Dodecanoyl-[acyl-carrier protein]:malonyl-CoA C-acyltransferase(decarboxylating, oxoacyl- and enoyl-reducing) (EC 1.3.1.9), encoded by EGBHEG_18880 or EGBHEG_18885.
- H+ + NADH + (2E)-Octenoyl-[acp] → NAD + Octanoyl-ACP in the cytosol. Octanoyl-[acyl-carrier protein]:malonyl-CoA C-acyltransferase(decarboxylating, oxoacyl- and enoyl-reducing) (EC 1.3.1.9), encoded by EGBHEG_18880 or EGBHEG_18885.
- H+ + NADH + (2E)-Hexenoyl-[acp] → NAD + Hexanoyl-ACP in the cytosol. Hexanoyl-[acyl-carrier protein]:malonyl-CoA C-acyltransferase(decarboxylating, oxoacyl- and enoyl-reducing) (EC 1.3.1.9), encoded by EGBHEG_18880 or EGBHEG_18885.
- H+ + NADH + (2E)-Decenoyl-[acp] → NAD + Decanoyl-ACP in the cytosol. Decanoyl-[acyl-carrier protein]:malonyl-CoA C-acyltransferase(decarboxylating, oxoacyl- and enoyl-reducing) (EC 1.3.1.9), encoded by EGBHEG_18880 or EGBHEG_18885.
- H+ + NADH + (2E)-Hexadecenoyl-[acp] → NAD + hexadecanoyl-acp in the cytosol. Hexadecanoyl-[acyl-carrier protein]:malonyl-CoA C-acyltransferase(decarboxylating, oxoacyl- and enoyl-reducing) (EC 1.3.1.9), encoded by EGBHEG_18880 or EGBHEG_18885.
- H+ + NADH + trans-2,3-Dehydroacyl-[acyl-carrier protein] → NAD + Acyl-[acyl-carrier protein] in the cytosol. acyl-[acyl-carrier-protein]:NAD+ oxidoreductase (EC 1.3.1.9), encoded by EGBHEG_18880.
- H+ + NADH + (2E)-Octadecenoyl-[acp] → NAD + Stearoyl-[acyl-carrier protein] in the cytosol. rxn07579 (EC 1.3.1.9), encoded by EGBHEG_18880.
- H+ + NADH + trans-3-cis-5-dodecenoyl-[acyl-carrier protein] ⇌ NAD + cis-dodec-5-enoyl-[acyl-carrier protein] in the cytosol. enoyl-[acyl-carrier-protein] reductase (NADH) (n-C12:1) (EC 1.3.1.9), encoded by EGBHEG_18880.
- H+ + NADH + trans-3-cis-7-myristoleoyl-[acyl-carrier protein] ⇌ NAD + Tetradecenoyl-ACP in the cytosol. enoyl-[acyl-carrier-protein] reductase (NADH) (n-C14:1) (EC 1.3.1.9), encoded by EGBHEG_18880.
- H+ + NADH + (2E)-Hexadecenoyl-[acp] → NAD + Palmitoyl-ACP in the cytosol. trans hexadecenoyl-[acp] reductase (EC 1.3.1.9), encoded by EGBHEG_18880.
- H+ + NADH + trans-3-cis-9-palmitoleoyl-[acyl-carrier protein] ⇌ NAD + Hexadecenoyl-ACP in the cytosol. enoyl-[acyl-carrier-protein] reductase (NADH) (n-C16:1) (EC 1.3.1.9), encoded by EGBHEG_18880.
- H+ + NADH + trans-3-cis-11-vacceoyl-[acyl-carrier protein] ⇌ NAD + Octadecenoyl-ACP in the cytosol. enoyl-[acyl-carrier-protein] reductase (NADH) (n-C18:1) (EC 1.3.1.9), encoded by EGBHEG_18880.